Biosynthesis of secondary metabolites - Fusobacterium necrophorum subsp. funduliforme
KEGG pathway fnf01110
Organism: Fusobacterium necrophorum subsp. funduliforme (Prokaryotes > Bacteria > Fusobacteriota > Fusobacterium)
Derived from the reference map by orthology, which does not show that the pathway is active here.
Class: Pathway map

Riboflavin biosynthesis, plants and bacteria, GTP => riboflavin/FMN/FAD (module M00125, complete in this genome)
1. GTP <=> 2,5-Diamino-6-(5-phospho-D-ribosylamino)pyrimidin-4(3H)-one. GTP + 4 H2O <=> Formate + 2,5-Diamino-6-(5-phospho-D-ribosylamino)pyrimidin-4(3H)-one + 2 Orthophosphate (R00425, EC 3.5.4.25). Catalysed by 3,4-dihydroxy 2-butanone 4-phosphate synthase / GTP cyclohydrolase II: BSQ88_08535.
2. 2,5-Diamino-6-(5-phospho-D-ribosylamino)pyrimidin-4(3H)-one <=> 5-Amino-6-(5'-phosphoribosylamino)uracil. 2,5-Diamino-6-(5-phospho-D-ribosylamino)pyrimidin-4(3H)-one + H2O <=> 5-Amino-6-(5'-phosphoribosylamino)uracil + Ammonia (R03459, EC 3.5.4.26). Catalysed by diaminohydroxyphosphoribosylaminopyrimidine deaminase / 5-amino-6-(5-phosphoribosylamino)uracil reductase: ribD (BSQ88_08545).
3. 5-Amino-6-(5'-phosphoribosylamino)uracil <=> 5-Amino-6-(5'-phospho-D-ribitylamino)uracil. 5-Amino-6-(5'-phospho-D-ribitylamino)uracil + NADP+ <=> 5-Amino-6-(5'-phosphoribosylamino)uracil + NADPH + H+ (R03458, EC 1.1.1.193). Catalysed by diaminohydroxyphosphoribosylaminopyrimidine deaminase / 5-amino-6-(5-phosphoribosylamino)uracil reductase: ribD.
4. 5-Amino-6-(5'-phospho-D-ribitylamino)uracil <=> 5-Amino-6-(1-D-ribitylamino)uracil. 5-Amino-6-(5'-phospho-D-ribitylamino)uracil + H2O <=> 5-Amino-6-(1-D-ribitylamino)uracil + Orthophosphate (R07280, EC 3.1.3.104). Catalysed by 5-amino-6-(5-phospho-D-ribitylamino)uracil phosphatase: BSQ88_05155.
5. New starting compound: D-Ribulose 5-phosphate <=> L-3,4-Dihydroxybutan-2-one 4-phosphate. D-Ribulose 5-phosphate <=> L-3,4-Dihydroxybutan-2-one 4-phosphate + Formate (R07281, EC 4.1.99.12). Catalysed by 3,4-dihydroxy 2-butanone 4-phosphate synthase / GTP cyclohydrolase II: BSQ88_08535.
6. 5-Amino-6-(1-D-ribitylamino)uracil + L-3,4-Dihydroxybutan-2-one 4-phosphate <=> 6,7-Dimethyl-8-(D-ribityl)lumazine. 5-Amino-6-(1-D-ribitylamino)uracil + L-3,4-Dihydroxybutan-2-one 4-phosphate <=> 6,7-Dimethyl-8-(D-ribityl)lumazine + 2 H2O + Orthophosphate (R04457, EC 2.5.1.78). Catalysed by 6,7-dimethyl-8-ribityllumazine synthase: BSQ88_08550.
7. 6,7-Dimethyl-8-(D-ribityl)lumazine <=> Riboflavin. 2 6,7-Dimethyl-8-(D-ribityl)lumazine <=> Riboflavin + 5-Amino-6-(1-D-ribitylamino)uracil (R00066, EC 2.5.1.9). Catalysed by riboflavin synthase: ribE (BSQ88_08540).
8. Riboflavin <=> FMN. ATP + Riboflavin <=> ADP + FMN (R00549, EC 2.7.1.26). Catalysed by riboflavin kinase / FMN adenylyltransferase: BSQ88_05585.
9. FMN <=> FAD. ATP + FMN <=> Diphosphate + FAD (R00161, EC 2.7.7.2). Catalysed by riboflavin kinase / FMN adenylyltransferase: BSQ88_05585.

Threonine biosynthesis, aspartate => homoserine => threonine (module M00018, complete in this genome)
1. L-Aspartate <=> 4-Phospho-L-aspartate. ATP + L-Aspartate <=> ADP + 4-Phospho-L-aspartate (R00480, EC 2.7.2.4). Catalysed by aspartate kinase: BSQ88_03295.
2. 4-Phospho-L-aspartate <=> L-Aspartate 4-semialdehyde. L-Aspartate 4-semialdehyde + Orthophosphate + NADP+ <=> 4-Phospho-L-aspartate + NADPH + H+ (R02291, EC 1.2.1.11). Catalysed by aspartate-semialdehyde dehydrogenase: BSQ88_03290.
3. L-Aspartate 4-semialdehyde <=> L-Homoserine. L-Homoserine + NAD+ <=> L-Aspartate 4-semialdehyde + NADH + H+ (R01773, EC 1.1.1.3). Catalysed by homoserine dehydrogenase: BSQ88_03300. Alternatively: L-Homoserine + NADP+ <=> L-Aspartate 4-semialdehyde + NADPH + H+ (R01775, EC 1.1.1.3). Catalysed by homoserine dehydrogenase: BSQ88_03300.
4. L-Homoserine <=> O-Phospho-L-homoserine. ATP + L-Homoserine <=> ADP + O-Phospho-L-homoserine (R01771, EC 2.7.1.39). Catalysed by homoserine kinase: BSQ88_03310.
5. O-Phospho-L-homoserine <=> L-Threonine. O-Phospho-L-homoserine + H2O <=> L-Threonine + Orthophosphate (R01466, EC 4.2.3.1). Catalysed by threonine synthase: BSQ88_03305.

dTDP-L-Rha biosynthesis, Glc-1P => dTDP-L-Rha (module M00793, complete in this genome)
1. D-Glucose 1-phosphate <=> dTDP-glucose. dTTP + D-Glucose 1-phosphate <=> Diphosphate + dTDP-glucose (R02328, EC 2.7.7.24). Catalysed by glucose-1-phosphate thymidylyltransferase: rfbA (BSQ88_01805).
2. dTDP-glucose <=> dTDP-4-oxo-6-deoxy-D-glucose. dTDP-glucose <=> dTDP-4-oxo-6-deoxy-D-glucose + H2O (R06513, EC 4.2.1.46). Catalysed by dTDP-glucose 4,6-dehydratase: BSQ88_01820.
3. dTDP-4-oxo-6-deoxy-D-glucose <=> dTDP-4-dehydro-beta-L-rhamnose (R06514, EC 5.1.3.13). Catalysed by dTDP-4-dehydrorhamnose 3,5-epimerase: rfbC (BSQ88_01810).
4. dTDP-4-dehydro-beta-L-rhamnose <=> dTDP-L-rhamnose. dTDP-L-rhamnose + NADP+ <=> dTDP-4-dehydro-beta-L-rhamnose + NADPH + H+ (R02777, EC 1.1.1.133). Catalysed by dTDP-4-dehydrorhamnose reductase: rfbD (BSQ88_01815).

C5 isoprenoid biosynthesis, non-mevalonate pathway (module M00096, partly present)
1. D-Glyceraldehyde 3-phosphate + Pyruvate <=> 1-Deoxy-D-xylulose 5-phosphate. Pyruvate + D-Glyceraldehyde 3-phosphate <=> 1-Deoxy-D-xylulose 5-phosphate + CO2 (R05636, EC 2.2.1.7). Catalysed by 1-deoxy-D-xylulose-5-phosphate synthase: BSQ88_05275, dxs (BSQ88_08730).
2. 1-Deoxy-D-xylulose 5-phosphate <=> 2-C-Methyl-D-erythritol 4-phosphate. 2-C-Methyl-D-erythritol 4-phosphate + NADP+ <=> 1-Deoxy-D-xylulose 5-phosphate + NADPH + H+ (R05688, EC 1.1.1.267). Catalysed by 1-deoxy-D-xylulose-5-phosphate reductoisomerase: BSQ88_09610.
3. 2-C-Methyl-D-erythritol 4-phosphate <=> 4-(Cytidine 5'-diphospho)-2-C-methyl-D-erythritol. 2-C-Methyl-D-erythritol 4-phosphate + CTP <=> 4-(Cytidine 5'-diphospho)-2-C-methyl-D-erythritol + Diphosphate (R05633, EC 2.7.7.60). Catalysed by 2-C-methyl-D-erythritol 4-phosphate cytidylyltransferase: ispD (BSQ88_00430).
4. 4-(Cytidine 5'-diphospho)-2-C-methyl-D-erythritol <=> 2-Phospho-4-(cytidine 5'-diphospho)-2-C-methyl-D-erythritol. 4-(Cytidine 5'-diphospho)-2-C-methyl-D-erythritol + ATP <=> 2-Phospho-4-(cytidine 5'-diphospho)-2-C-methyl-D-erythritol + ADP (R05634, EC 2.7.1.148). Catalysed by 4-diphosphocytidyl-2-C-methyl-D-erythritol kinase: ispE (BSQ88_10250).
5. 2-Phospho-4-(cytidine 5'-diphospho)-2-C-methyl-D-erythritol <=> 2-C-Methyl-D-erythritol 2,4-cyclodiphosphate. 2-Phospho-4-(cytidine 5'-diphospho)-2-C-methyl-D-erythritol <=> 2-C-Methyl-D-erythritol 2,4-cyclodiphosphate + CMP (R05637, EC 4.6.1.12). Catalysed by 2-C-methyl-D-erythritol 2,4-cyclodiphosphate synthase: BSQ88_08835.
6. 2-C-Methyl-D-erythritol 2,4-cyclodiphosphate <=> 1-Hydroxy-2-methyl-2-butenyl 4-diphosphate. 2-C-Methyl-D-erythritol 2,4-cyclodiphosphate + 2 Reduced ferredoxin <=> 1-Hydroxy-2-methyl-2-butenyl 4-diphosphate + H2O + 2 Oxidized ferredoxin (R08689, EC 1.17.7.1). Catalysed by (E)-4-hydroxy-3-methylbut-2-enyl-diphosphate synthase: BSQ88_01595. Alternatively: 1-Hydroxy-2-methyl-2-butenyl 4-diphosphate + H2O + Oxidized flavodoxin <=> 2-C-Methyl-D-erythritol 2,4-cyclodiphosphate + Reduced flavodoxin (R10859, EC 1.17.7.3). Catalysed by (E)-4-hydroxy-3-methylbut-2-enyl-diphosphate synthase: BSQ88_01595.
7. 1-Hydroxy-2-methyl-2-butenyl 4-diphosphate <=> Isopentenyl diphosphate. 1-Hydroxy-2-methyl-2-butenyl 4-diphosphate + 2 Reduced ferredoxin + 2 H+ <=> Isopentenyl diphosphate + 2 Oxidized ferredoxin + H2O (R05884, EC 1.17.7.4). Catalysed by 4-hydroxy-3-methylbut-2-en-1-yl diphosphate reductase: ispH (BSQ88_09990).
8. Isopentenyl diphosphate <=> Dimethylallyl diphosphate. Reaction R01123. No gene is listed for this step.

Heme biosynthesis, plants and bacteria, glutamate => heme (module M00121, partly present)
1. L-Glutamate <=> L-Glutamyl-tRNA(Glu). tRNA(Glu) + L-Glutamate + ATP <=> L-Glutamyl-tRNA(Glu) + Diphosphate + AMP (R05578, EC 6.1.1.17). Catalysed by glutamyl-tRNA synthetase: BSQ88_07290.
2. L-Glutamyl-tRNA(Glu) <=> (S)-4-Amino-5-oxopentanoate. L-Glutamyl-tRNA(Glu) + NADPH + H+ <=> (S)-4-Amino-5-oxopentanoate + tRNA(Glu) + NADP+ (R04109, EC 1.2.1.70). Catalysed by glutamyl-tRNA reductase: hemA (BSQ88_08240).
3. (S)-4-Amino-5-oxopentanoate <=> 5-Aminolevulinate. 5-Aminolevulinate <=> (S)-4-Amino-5-oxopentanoate (R02272, EC 5.4.3.8). Catalysed by glutamate-1-semialdehyde 2,1-aminomutase: hemL (BSQ88_08280).
4. 5-Aminolevulinate <=> Porphobilinogen. 2 5-Aminolevulinate <=> Porphobilinogen + 2 H2O (R00036, EC 4.2.1.24). Catalysed by porphobilinogen synthase: hemB (BSQ88_08275).
5. Porphobilinogen <=> Hydroxymethylbilane. 4 Porphobilinogen + H2O <=> Hydroxymethylbilane + 4 Ammonia (R00084, EC 2.5.1.61). Catalysed by hydroxymethylbilane synthase: hemC (BSQ88_08245).
6. Hydroxymethylbilane <=> Uroporphyrinogen III. Hydroxymethylbilane <=> Uroporphyrinogen III + H2O (R03165, EC 4.2.1.75). Catalysed by uroporphyrinogen III methyltransferase / synthase: cobA (BSQ88_08265).
7. Uroporphyrinogen III <=> Coproporphyrinogen III. Reaction R03197. No gene is listed for this step.
8. Coproporphyrinogen III <=> Protoporphyrinogen IX. Reaction R03220 or R06895. No gene is listed for this step.
9. Protoporphyrinogen IX => Protoporphyrin. Reaction R03222 or R09489 or R12605. No gene is listed for this step.
10. Protoporphyrin <=> Heme. Reaction R00310. No gene is listed for this step.

Shikimate pathway, phosphoenolpyruvate + erythrose-4P => chorismate (module M00022, partly present)
1. Phosphoenolpyruvate + D-Erythrose 4-phosphate <=> 2-Dehydro-3-deoxy-D-arabino-heptonate 7-phosphate. Phosphoenolpyruvate + D-Erythrose 4-phosphate + H2O <=> 2-Dehydro-3-deoxy-D-arabino-heptonate 7-phosphate + Orthophosphate (R01826, EC 2.5.1.54). Catalysed by 3-deoxy-7-phosphoheptulonate synthase: aroF (BSQ88_00170).
2. 2-Dehydro-3-deoxy-D-arabino-heptonate 7-phosphate <=> 3-Dehydroquinate. Reaction R03083. No gene is listed for this step.
3. 3-Dehydroquinate <=> 3-Dehydroshikimate. 3-Dehydroquinate <=> 3-Dehydroshikimate + H2O (R03084, EC 4.2.1.10). Catalysed by 3-dehydroquinate dehydratase II: BSQ88_04205.
4. 3-Dehydroshikimate <=> Shikimate. Reaction R02413. No gene is listed for this step.
5. Shikimate <=> Shikimate 3-phosphate. ATP + Shikimate <=> ADP + Shikimate 3-phosphate (R02412, EC 2.7.1.71). Catalysed by shikimate kinase: BSQ88_04730.
6. Shikimate 3-phosphate <=> 5-O-(1-Carboxyvinyl)-3-phosphoshikimate. Phosphoenolpyruvate + Shikimate 3-phosphate <=> Orthophosphate + 5-O-(1-Carboxyvinyl)-3-phosphoshikimate (R03460, EC 2.5.1.19). Catalysed by 3-phosphoshikimate 1-carboxyvinyltransferase: aroA (BSQ88_04225).
7. 5-O-(1-Carboxyvinyl)-3-phosphoshikimate <=> Chorismate. 5-O-(1-Carboxyvinyl)-3-phosphoshikimate <=> Chorismate + Orthophosphate (R01714, EC 4.2.3.5). Catalysed by chorismate synthase: BSQ88_04220.

Trehalose biosynthesis, D-glucose-1P => trehalose (module M00565, partly present)
1. D-Glucose 1-phosphate <=> ADP-glucose. ATP + D-Glucose 1-phosphate <=> Diphosphate + ADP-glucose (R00948, EC 2.7.7.27). Catalysed by glucose-1-phosphate adenylyltransferase: BSQ88_04290, glgD (BSQ88_04295).
2. ADP-glucose <=> Amylose. ADP-glucose + Amylose <=> ADP + Amylose (R02421, EC 2.4.1.21). Catalysed by starch synthase: BSQ88_04300.
3. Amylose <=> Starch (R02110, EC 2.4.1.18). Catalysed by 1,4-alpha-glucan branching enzyme: glgB (BSQ88_04285).
4. Starch <=> Maltodextrin. Starch + n H2O <=> (n+1) Maltodextrin (R11261, EC 3.2.1.68). Catalysed by isoamylase: BSQ88_04330.
5. Maltodextrin <=> 1-alpha-D-[(1->4)-alpha-D-Glucosyl](n-1)-alpha-D-glucopyranoside. Reaction R01824. No gene is listed for this step.
6. 1-alpha-D-[(1->4)-alpha-D-Glucosyl](n-1)-alpha-D-glucopyranoside <=> alpha,alpha-Trehalose. Reaction R11256. No gene is listed for this step.

Ornithine-ammonia cycle (module M00978, partly present)
1. Ammonia <=> L-Glutamine. ATP + L-Glutamate + Ammonia <=> ADP + Orthophosphate + L-Glutamine (R00253, EC 6.3.1.2). Catalysed by glutamine synthetase: BSQ88_10000.
2. L-Glutamine <=> Carbamoyl phosphate. 2 ATP + L-Glutamine + HCO3- + H2O <=> 2 ADP + Orthophosphate + L-Glutamate + Carbamoyl phosphate (R00575, EC 6.3.5.5). Catalysed by carbamoyl-phosphate synthase large subunit: BSQ88_04530; carbamoyl-phosphate synthase small subunit: BSQ88_04535.
3. Carbamoyl phosphate <=> L-Citrulline. Reaction R01398. No gene is listed for this step.
4. L-Citrulline <=> N-(L-Arginino)succinate. ATP + L-Citrulline + L-Aspartate <=> AMP + Diphosphate + N-(L-Arginino)succinate (R01954, EC 6.3.4.5). Catalysed by argininosuccinate synthase: BSQ88_00785.
5. N-(L-Arginino)succinate <=> L-Arginine. N-(L-Arginino)succinate <=> Fumarate + L-Arginine (R01086, EC 4.3.2.1). Catalysed by argininosuccinate lyase: argH (BSQ88_00780).
6. L-Arginine <=> CO2 + Ammonia. Reaction R13308. No gene is listed for this step.

C10-C20 isoprenoid biosynthesis, bacteria (module M00364, partly present)
1. Dimethylallyl diphosphate + Isopentenyl diphosphate <=> Geranyl diphosphate. Dimethylallyl diphosphate + Isopentenyl diphosphate <=> Diphosphate + Geranyl diphosphate (R01658, EC 2.5.1.1). Catalysed by geranylgeranyl diphosphate synthase, type II: BSQ88_02630.
2. Geranyl diphosphate + Isopentenyl diphosphate <=> trans,trans-Farnesyl diphosphate. Geranyl diphosphate + Isopentenyl diphosphate <=> Diphosphate + trans,trans-Farnesyl diphosphate (R02003, EC 2.5.1.10). Catalysed by geranylgeranyl diphosphate synthase, type II: BSQ88_02630.
3. trans,trans-Farnesyl diphosphate + Isopentenyl diphosphate <=> Geranylgeranyl diphosphate. trans,trans-Farnesyl diphosphate + Isopentenyl diphosphate <=> Diphosphate + Geranylgeranyl diphosphate (R02061, EC 2.5.1.29). Catalysed by geranylgeranyl diphosphate synthase, type II: BSQ88_02630.

Further reactions
Acetyl-CoA <=> Acetoacetyl-CoA. 2 Acetyl-CoA <=> CoA + Acetoacetyl-CoA (R00238, EC 2.3.1.9). Catalysed by acetyl-CoA C-acetyltransferase: BSQ88_04235.
L-Histidinol phosphate <=> L-Histidinol. L-Histidinol phosphate + H2O <=> L-Histidinol + Orthophosphate (R03013, EC 3.1.3.15). Catalysed by histidinol-phosphatase (PHP family): BSQ88_03695.
Glycine <=> L-Serine. 5,10-Methylenetetrahydrofolate + Glycine + H2O <=> Tetrahydrofolate + L-Serine (R00945, EC 2.1.2.1). Catalysed by glycine hydroxymethyltransferase: BSQ88_04915.
Uroporphyrinogen III <=> Precorrin 2. 2 S-Adenosyl-L-methionine + Uroporphyrinogen III <=> 2 S-Adenosyl-L-homocysteine + Precorrin 2 (R03194, EC 2.1.1.107). Catalysed by uroporphyrinogen III methyltransferase / synthase: cobA.
Anthraniloyl-CoA <=> 2-Methylquinolin-4-ol. Anthraniloyl-CoA + 2 Malonyl-CoA <=> 2-Methylquinolin-4-ol + 3 CO2 + 3 CoA (R12049, EC 2.3.1.-). Catalysed by acyl carrier protein: BSQ88_01535.
L-Methionine <=> S-Adenosyl-L-methionine. Orthophosphate + Diphosphate + S-Adenosyl-L-methionine <=> ATP + L-Methionine + H2O (R00177, EC 2.5.1.6). Catalysed by S-adenosylmethionine synthetase: BSQ88_02865.
LL-2,6-Diaminoheptanedioate <=> meso-2,6-Diaminoheptanedioate (R02735, EC 5.1.1.7). Catalysed by diaminopimelate epimerase: BSQ88_07725.
3-Methyl-2-oxobutanoic acid <=> 2-Dehydropantoate. 5,10-Methylenetetrahydrofolate + 3-Methyl-2-oxobutanoic acid + H2O <=> Tetrahydrofolate + 2-Dehydropantoate (R01226, EC 2.1.2.11). Catalysed by 3-methyl-2-oxobutanoate hydroxymethyltransferase: panB (BSQ88_09225).
(R)-Pantoate + beta-Alanine <=> Pantothenate. ATP + (R)-Pantoate + beta-Alanine <=> AMP + Diphosphate + Pantothenate (R02473, EC 6.3.2.1). Catalysed by pantoate--beta-alanine ligase: BSQ88_09240.
Chorismate <=> Prephenate (R01715, EC 5.4.99.5). Catalysed by chorismate mutase: BSQ88_04215; chorismate mutase: BSQ88_08335.
Phenylpyruvate <=> L-Phenylalanine. L-Phenylalanine + 2-Oxoglutarate <=> Phenylpyruvate + L-Glutamate (R00694, EC 2.6.1.1). Catalysed by aspartate aminotransferase: BSQ88_03345.
O-Acetyl-L-serine + Hydrogen sulfide <=> L-Cysteine. O-Acetyl-L-serine + Hydrogen sulfide <=> L-Cysteine + Acetate (R00897, EC 2.5.1.47). Catalysed by cysteine synthase: BSQ88_03175.
trans,trans-Farnesyl diphosphate <=> di-trans,poly-cis-Undecaprenyl diphosphate. trans,trans-Farnesyl diphosphate + 8 Isopentenyl diphosphate <=> di-trans,poly-cis-Undecaprenyl diphosphate + 8 Diphosphate (R06447, EC 2.5.1.31). Catalysed by undecaprenyl diphosphate synthase: BSQ88_09620.
Acyl-carrier protein + Malonyl-CoA <=> Malonyl-[acyl-carrier protein]. Malonyl-CoA + Acyl-carrier protein <=> CoA + Malonyl-[acyl-carrier protein] (R01626, EC 2.3.1.39). Catalysed by [acyl-carrier-protein] S-malonyltransferase: fabD (BSQ88_01530).
Acetyl-CoA <=> Malonyl-CoA. ATP + Acetyl-CoA + HCO3- <=> ADP + Orthophosphate + Malonyl-CoA (R00742, EC 6.4.1.2). Catalysed by acetyl-CoA carboxylase, biotin carboxylase subunit: accC (BSQ88_07380); acetyl-CoA carboxylase carboxyl transferase subunit alpha: BSQ88_09365; acetyl-CoA carboxylase carboxyl transferase subunit beta: BSQ88_09370; acetyl-CoA carboxylase biotin carboxyl carrier protein: BSQ88_07385, BSQ88_08330.
Malonyl-CoA <=> Dodecanoyl-[acyl-carrier protein]. Malonyl-CoA + Acetyl-CoA <=> Dodecanoyl-[acyl-carrier protein] (R11671). Catalysed by 3-oxoacyl-[acyl-carrier protein] reductase: fabG (BSQ88_04230); [acyl-carrier-protein] S-malonyltransferase: fabD.
L-Aspartate <=> Oxaloacetate. L-Aspartate + 2-Oxoglutarate <=> Oxaloacetate + L-Glutamate (R00355, EC 2.6.1.1). Catalysed by aspartate aminotransferase: BSQ88_03345.
Phosphoenolpyruvate + Glycerone <=> Pyruvate + Glycerone phosphate (R01012, EC 2.7.1.121). Catalysed by phosphoenolpyruvate---glycerone phosphotransferase subunit DhaK: dhaK (BSQ88_03915).
Pyruvate <=> Phosphoenolpyruvate. ATP + Pyruvate <=> ADP + Phosphoenolpyruvate (R00200, EC 2.7.1.40). Catalysed by pyruvate kinase: pykF (BSQ88_06500).
Pyruvate <=> Acetyl-CoA. 2 Reduced ferredoxin + Acetyl-CoA + CO2 + 2 H+ <=> 2 Oxidized ferredoxin + Pyruvate + CoA (R01196, EC 1.2.7.1). Catalysed by pyruvate-ferredoxin/flavodoxin oxidoreductase: nifJ (BSQ88_01015), nifJ (BSQ88_08030).
(S)-4-Hydroxymandelate <=> 4-Hydroxyphenylglyoxylate. (S)-4-Hydroxymandelate + Oxygen <=> 4-Hydroxyphenylglyoxylate + Hydrogen peroxide (R06633, EC 1.1.3.46). Catalysed by 4-hydroxymandelate oxidase: BSQ88_05685.
L-Tyrosine <=> 3-(4-Hydroxyphenyl)pyruvate. L-Tyrosine + 2-Oxoglutarate <=> 3-(4-Hydroxyphenyl)pyruvate + L-Glutamate (R00734, EC 2.6.1.1). Catalysed by aspartate aminotransferase: BSQ88_03345.
Dimethylallyl diphosphate <=> tRNA containing 6-isopentenyladenosine. Dimethylallyl diphosphate + tRNA adenine <=> Diphosphate + tRNA containing 6-isopentenyladenosine (R01122, EC 2.5.1.75). Catalysed by tRNA dimethylallyltransferase: miaA (BSQ88_02445).
Dimethylallyl diphosphate <=> 1-Hydroxy-2-methyl-2-butenyl 4-diphosphate. Dimethylallyl diphosphate + 2 Oxidized ferredoxin + H2O <=> 1-Hydroxy-2-methyl-2-butenyl 4-diphosphate + 2 Reduced ferredoxin + 2 H+ (R08210, EC 1.17.7.4). Catalysed by 4-hydroxy-3-methylbut-2-en-1-yl diphosphate reductase: ispH.
L-Glutamate <=> 2-Oxoglutarate. 2 L-Glutamate + NADP+ <=> L-Glutamine + 2-Oxoglutarate + NADPH + H+ (R00114, EC 1.4.1.13). Catalysed by glutamate synthase (NADPH) small chain: gltA (BSQ88_05515).
Protoporphyrin <=> Magnesium protoporphyrin. ATP + Protoporphyrin + Magnesium cation + H2O <=> ADP + Orthophosphate + Magnesium protoporphyrin + 2 H+ (R03877, EC 6.6.1.1). Catalysed by magnesium chelatase subunit D: BSQ88_02405; magnesium chelatase subunit I: BSQ88_02400.
3-Phospho-D-glycerate <=> 3-Phospho-D-glyceroyl phosphate. ATP + 3-Phospho-D-glycerate <=> ADP + 3-Phospho-D-glyceroyl phosphate (R01512, EC 2.7.2.3). Catalysed by phosphoglycerate kinase: pgk (BSQ88_08225).
L-Serine <=> Pyruvate. L-Serine <=> Pyruvate + Ammonia (R00220, EC 4.3.1.17, 4.3.1.19). Catalysed by L-serine dehydratase: BSQ88_02470; threonine dehydratase: BSQ88_07500.
L-Cystathionine <=> L-Homocysteine. L-Cystathionine + H2O <=> L-Homocysteine + Ammonia + Pyruvate (R01286, EC 4.4.1.13). Catalysed by cysteine-S-conjugate beta-lyase: BSQ88_04985, BSQ88_08490.
L-Homocysteine <=> L-Methionine. 5-Methyltetrahydrofolate + L-Homocysteine <=> Tetrahydrofolate + L-Methionine (R00946, EC 2.1.1.13). Catalysed by 5-methyltetrahydrofolate--homocysteine methyltransferase: BSQ88_02340.
2-Phospho-D-glycerate <=> Phosphoenolpyruvate. 2-Phospho-D-glycerate <=> Phosphoenolpyruvate + H2O (R00658, EC 4.2.1.11). Catalysed by enolase 1/2/3: BSQ88_06495.
2-Phospho-D-glycerate <=> 3-Phospho-D-glycerate (R01518, EC 5.4.2.11, 5.4.2.12). Catalysed by 2,3-bisphosphoglycerate-dependent phosphoglycerate mutase: BSQ88_00475; 2,3-bisphosphoglycerate-independent phosphoglycerate mutase: BSQ88_01490.
Ammonia <=> L-Glutamine. L-Glutamine + H2O <=> L-Glutamate + Ammonia (R00256, EC 3.5.1.2, 6.3.5.5). Catalysed by glutaminase: glsA (BSQ88_10005); carbamoyl-phosphate synthase large subunit: BSQ88_04530; carbamoyl-phosphate synthase small subunit: BSQ88_04535.
ATP + Glycerol <=> ADP + sn-Glycerol 3-phosphate (R00847, EC 2.7.1.30). Catalysed by glycerol kinase: glpK (BSQ88_03935).
CDP-diacylglycerol <=> Phosphatidylserine. CDP-diacylglycerol + L-Serine <=> CMP + Phosphatidylserine (R01800, EC 2.7.8.8). Catalysed by CDP-diacylglycerol---serine O-phosphatidyltransferase: pssA (BSQ88_05880).
Phosphatidylserine <=> Phosphatidylethanolamine. Phosphatidylserine <=> Phosphatidylethanolamine + CO2 (R02055, EC 4.1.1.65). Catalysed by phosphatidylserine decarboxylase: BSQ88_01960.
Phosphatidate <=> CDP-diacylglycerol. CTP + Phosphatidate <=> Diphosphate + CDP-diacylglycerol (R01799, EC 2.7.7.41). Catalysed by phosphatidate cytidylyltransferase: BSQ88_03795, BSQ88_09615.
1,2-Diacyl-sn-glycerol <=> Phosphatidate. ATP + 1,2-Diacyl-sn-glycerol <=> ADP + Phosphatidate (R02240, EC 2.7.1.107). Catalysed by diacylglycerol kinase (ATP): BSQ88_06110; diacylglycerol kinase (ATP): BSQ88_01705.
sn-Glycerol 3-phosphate <=> Glycerone phosphate. sn-Glycerol 3-phosphate + NAD+ <=> Glycerone phosphate + NADH + H+ (R00842, EC 1.1.1.94). Catalysed by glycerol-3-phosphate dehydrogenase (NAD(P)+): BSQ88_05935.
sn-Glycerol 3-phosphate <=> Glycerone phosphate. sn-Glycerol 3-phosphate + NADP+ <=> Glycerone phosphate + NADPH + H+ (R00844, EC 1.1.1.94). Catalysed by glycerol-3-phosphate dehydrogenase (NAD(P)+): BSQ88_05935.
sn-Glycerol 3-phosphate <=> Glycerone phosphate. sn-Glycerol 3-phosphate + FAD <=> Glycerone phosphate + FADH2 (R00848, EC 1.1.5.3). Catalysed by glycerol-3-phosphate dehydrogenase: BSQ88_03940.
sn-Glycerol 3-phosphate <=> 1-Acyl-sn-glycerol 3-phosphate. Acyl phosphate + sn-Glycerol 3-phosphate <=> 1-Acyl-sn-glycerol 3-phosphate + Orthophosphate (R12241, EC 2.3.1.275). Catalysed by acyl phosphate:glycerol-3-phosphate acyltransferase: plsY (BSQ88_05940).
D-Ribulose 5-phosphate <=> D-Xylulose 5-phosphate (R01529, EC 5.1.3.1). Catalysed by ribulose-phosphate 3-epimerase: BSQ88_07575.
D-Fructose 6-phosphate <=> D-Fructose 1,6-bisphosphate. ATP + D-Fructose 6-phosphate <=> ADP + D-Fructose 1,6-bisphosphate (R00756, EC 2.7.1.11). Catalysed by 6-phosphofructokinase 1: pfkA (BSQ88_09360).
D-Fructose 1,6-bisphosphate <=> Glycerone phosphate + D-Glyceraldehyde 3-phosphate (R01068, EC 4.1.2.13). Catalysed by fructose-bisphosphate aldolase, class II: fba (BSQ88_07650).
D-Glyceraldehyde 3-phosphate <=> Glycerone phosphate (R01015, EC 5.3.1.1). Catalysed by triosephosphate isomerase (TIM): BSQ88_01485.
D-Glyceraldehyde 3-phosphate <=> 3-Phospho-D-glyceroyl phosphate. D-Glyceraldehyde 3-phosphate + Orthophosphate + NAD+ <=> 3-Phospho-D-glyceroyl phosphate + NADH + H+ (R01061, EC 1.2.1.12). Catalysed by glyceraldehyde 3-phosphate dehydrogenase (phosphorylating): gap (BSQ88_08230).
D-Glyceraldehyde 3-phosphate + D-Fructose 6-phosphate <=> D-Erythrose 4-phosphate + D-Xylulose 5-phosphate. D-Fructose 6-phosphate + D-Glyceraldehyde 3-phosphate <=> D-Erythrose 4-phosphate + D-Xylulose 5-phosphate (R01067, EC 2.2.1.1). Catalysed by transketolase: BSQ88_09520, BSQ88_09525.
D-Glyceraldehyde 3-phosphate + Sedoheptulose 7-phosphate <=> D-Xylulose 5-phosphate + D-Ribose 5-phosphate. Sedoheptulose 7-phosphate + D-Glyceraldehyde 3-phosphate <=> D-Ribose 5-phosphate + D-Xylulose 5-phosphate (R01641, EC 2.2.1.1). Catalysed by transketolase: BSQ88_09520, BSQ88_09525.
D-Ribose 5-phosphate <=> 5-Phospho-alpha-D-ribose 1-diphosphate. ATP + D-Ribose 5-phosphate <=> AMP + 5-Phospho-alpha-D-ribose 1-diphosphate (R01049, EC 2.7.6.1). Catalysed by ribose-phosphate pyrophosphokinase: BSQ88_01390.
D-Ribose 5-phosphate <=> D-Ribulose 5-phosphate (R01056, EC 5.3.1.6). Catalysed by ribose 5-phosphate isomerase B: rpiB (BSQ88_03820).
D-Fructose 6-phosphate <=> D-Fructose 1,6-bisphosphate. D-Fructose 1,6-bisphosphate + H2O <=> D-Fructose 6-phosphate + Orthophosphate (R00762, EC 3.1.3.11). Catalysed by fructose-1,6-bisphosphatase II: glpX (BSQ88_06810); fructose-1,6-bisphosphatase III: BSQ88_06605.
L-Arginine <=> Agmatine. L-Arginine <=> Agmatine + CO2 (R00566, EC 4.1.1.19). Catalysed by arginine decarboxylase: BSQ88_04725.
(S)-Malate <=> Fumarate. (S)-Malate <=> Fumarate + H2O (R01082, EC 4.2.1.2). Catalysed by fumarate hydratase subunit alpha: BSQ88_03900; fumarate hydratase subunit beta: BSQ88_03905.
D-Glucose 1-phosphate <=> alpha-D-Glucose 6-phosphate (R00959, EC 5.4.2.2). Catalysed by phosphoglucomutase: BSQ88_05965.
alpha-D-Glucose 6-phosphate <=> beta-D-Glucose 6-phosphate (R02739, EC 5.3.1.9). Catalysed by glucose-6-phosphate isomerase: BSQ88_10230.
alpha-D-Glucose 6-phosphate <=> beta-D-Fructose 6-phosphate (R02740, EC 5.3.1.9). Catalysed by glucose-6-phosphate isomerase: BSQ88_10230.
alpha-D-Glucose 6-phosphate <=> D-Fructose 6-phosphate (R13199, EC 5.3.1.9). Catalysed by glucose-6-phosphate isomerase: BSQ88_10230.
D-Glucose 1-phosphate <=> D-Glucose 6-phosphate (R08639, EC 5.4.2.2). Catalysed by phosphoglucomutase: BSQ88_05965.
D-Glucose 6-phosphate <=> D-Glucose. ATP + D-Glucose <=> ADP + D-Glucose 6-phosphate (R00299, EC 2.7.1.2). Catalysed by glucokinase: BSQ88_01415.
D-Glucose 6-phosphate <=> D-Fructose 6-phosphate (R00771, EC 5.3.1.9). Catalysed by glucose-6-phosphate isomerase: BSQ88_10230.
Starch <=> D-Glucose 1-phosphate. Starch + Orthophosphate <=> Amylose + D-Glucose 1-phosphate (R02111, EC 2.4.1.1). Catalysed by glycogen phosphorylase: BSQ88_04280; 4-alpha-glucanotransferase: malQ (BSQ88_05650).
L-Homoserine <=> O-Succinyl-L-homoserine. Succinyl-CoA + L-Homoserine <=> CoA + O-Succinyl-L-homoserine (R01777, EC 2.3.1.46). Catalysed by homoserine O-succinyltransferase/O-acetyltransferase: metA (BSQ88_01265).
L-Threonine <=> Glycine. L-Threonine <=> Glycine + Acetaldehyde (R00751, EC 4.1.2.48). Catalysed by threonine aldolase: BSQ88_06270.
L-Threonine <=> 2-Oxobutanoate. L-Threonine <=> 2-Oxobutanoate + Ammonia (R00996, EC 4.3.1.19). Catalysed by threonine dehydratase: BSQ88_07500.
Aminofructose 6-phosphate <=> Iminoerythrose 4-phosphate. Aminofructose 6-phosphate + D-Ribose 5-phosphate <=> Iminoerythrose 4-phosphate + Sedoheptulose 7-phosphate (R06590, EC 2.2.1.1). Catalysed by transketolase: BSQ88_09520, BSQ88_09525.
AMP <=> ADP. ATP + AMP <=> 2 ADP (R00127, EC 2.7.4.3). Catalysed by adenylate kinase: BSQ88_09815.
IMP <=> 1-(5'-Phosphoribosyl)-5-formamido-4-imidazolecarboxamide. IMP + H2O <=> 1-(5'-Phosphoribosyl)-5-formamido-4-imidazolecarboxamide (R01127, EC 3.5.4.10). Catalysed by phosphoribosylaminoimidazolecarboxamide formyltransferase / IMP cyclohydrolase: purH (BSQ88_05105).
IMP <=> Xanthosine 5'-phosphate. IMP + NAD+ + H2O <=> Xanthosine 5'-phosphate + NADH + H+ (R01130, EC 1.1.1.205). Catalysed by IMP dehydrogenase: guaB (BSQ88_09745).
Xanthosine 5'-phosphate <=> Xanthine. Xanthosine 5'-phosphate + Diphosphate <=> Xanthine + 5-Phospho-alpha-D-ribose 1-diphosphate (R02142, EC 2.4.2.22, 2.4.2.8). Catalysed by hypoxanthine phosphoribosyltransferase: hpt (BSQ88_07560); xanthine phosphoribosyltransferase: BSQ88_06195.
Xanthosine <=> Xanthine. Xanthosine + Orthophosphate <=> Xanthine + alpha-D-Ribose 1-phosphate (R02297, EC 2.4.2.1). Catalysed by purine-nucleoside phosphorylase: deoD (BSQ88_08620).
L-Asparagine <=> L-Aspartate. ATP + L-Aspartate + Ammonia <=> AMP + Diphosphate + L-Asparagine (R00483, EC 6.3.1.1). Catalysed by aspartate--ammonia ligase: BSQ88_04155.
L-Asparagine <=> L-Aspartate. L-Asparagine + H2O <=> L-Aspartate + Ammonia (R00485, EC 3.5.1.1). Catalysed by L-asparaginase: BSQ88_04935.
(S)-Lactate <=> Pyruvate. (S)-Lactate + NAD+ <=> Pyruvate + NADH + H+ (R00703, EC 1.1.1.27). Catalysed by L-lactate dehydrogenase: BSQ88_00815.
5-Phosphoribosylamine <=> 5-Phospho-alpha-D-ribose 1-diphosphate. 5-Phosphoribosylamine + Diphosphate + L-Glutamate <=> L-Glutamine + 5-Phospho-alpha-D-ribose 1-diphosphate + H2O (R01072, EC 2.4.2.14). Catalysed by amidophosphoribosyltransferase: BSQ88_05120.
Butanoyl-CoA <=> Crotonoyl-CoA. Butanoyl-CoA + FAD <=> FADH2 + Crotonoyl-CoA (R01175, EC 1.3.8.1). Catalysed by butyryl-CoA dehydrogenase: BSQ88_03265.
alpha-D-Glucose <=> beta-D-Glucose (R01602, EC 5.1.3.3). Catalysed by aldose 1-epimerase: BSQ88_04430.
beta-D-Glucose <=> beta-D-Glucose 6-phosphate. ATP + beta-D-Glucose <=> ADP + beta-D-Glucose 6-phosphate (R01600, EC 2.7.1.2). Catalysed by glucokinase: BSQ88_01415.
Apo-[acyl-carrier protein] <=> Acyl-carrier protein. CoA + Apo-[acyl-carrier protein] <=> Adenosine 3',5'-bisphosphate + Acyl-carrier protein (R01625, EC 2.7.8.7). Catalysed by holo-[acyl-carrier protein] synthase: acpS (BSQ88_07320).
alpha-D-Glucose <=> alpha-D-Glucose 6-phosphate. ATP + alpha-D-Glucose <=> ADP + alpha-D-Glucose 6-phosphate (R01786, EC 2.7.1.2). Catalysed by glucokinase: BSQ88_01415.
(S)-3-Hydroxybutanoyl-CoA <=> Crotonoyl-CoA. (S)-3-Hydroxybutanoyl-CoA <=> Crotonoyl-CoA + H2O (R03026, EC 4.2.1.150). Catalysed by short-chain-enoyl-CoA hydratase: BSQ88_04010, BSQ88_04045, BSQ88_09480.
(S)-2-Methylbutanoyl-CoA <=> 2-Methylbut-2-enoyl-CoA. (S)-2-Methylbutanoyl-CoA + Acceptor <=> 2-Methylbut-2-enoyl-CoA + Reduced acceptor (R03172, EC 1.3.8.1). Catalysed by butyryl-CoA dehydrogenase: BSQ88_03265.
5-Phosphoribosylamine <=> 5'-Phosphoribosylglycinamide. ATP + 5-Phosphoribosylamine + Glycine <=> ADP + Orthophosphate + 5'-Phosphoribosylglycinamide (R04144, EC 6.3.4.13). Catalysed by phosphoribosylamine---glycine ligase: purD (BSQ88_05100).
5'-Phosphoribosylglycinamide <=> 5'-Phosphoribosyl-N-formylglycinamide. 10-Formyltetrahydrofolate + 5'-Phosphoribosylglycinamide <=> Tetrahydrofolate + 5'-Phosphoribosyl-N-formylglycinamide (R04325, EC 2.1.2.2). Catalysed by phosphoribosylglycinamide formyltransferase 1: BSQ88_05110.
5'-Phosphoribosyl-N-formylglycinamide <=> 2-(Formamido)-N1-(5'-phosphoribosyl)acetamidine. ATP + 5'-Phosphoribosyl-N-formylglycinamide + L-Glutamine + H2O <=> ADP + Orthophosphate + 2-(Formamido)-N1-(5'-phosphoribosyl)acetamidine + L-Glutamate (R04463, EC 6.3.5.3). Catalysed by phosphoribosylformylglycinamidine synthase: BSQ88_05135.
2-(Formamido)-N1-(5'-phosphoribosyl)acetamidine <=> Aminoimidazole ribotide. ATP + 2-(Formamido)-N1-(5'-phosphoribosyl)acetamidine <=> ADP + Orthophosphate + Aminoimidazole ribotide (R04208, EC 6.3.3.1). Catalysed by phosphoribosylformylglycinamidine cyclo-ligase: BSQ88_05115.
5-Carboxyamino-1-(5-phospho-D-ribosyl)imidazole <=> 1-(5-Phospho-D-ribosyl)-5-amino-4-imidazolecarboxylate (R07405, EC 5.4.99.18). Catalysed by 5-(carboxyamino)imidazole ribonucleotide mutase: purE (BSQ88_05130).
1-(5-Phospho-D-ribosyl)-5-amino-4-imidazolecarboxylate <=> 1-(5'-Phosphoribosyl)-5-amino-4-(N-succinocarboxamide)-imidazole. ATP + 1-(5-Phospho-D-ribosyl)-5-amino-4-imidazolecarboxylate + L-Aspartate <=> ADP + Orthophosphate + 1-(5'-Phosphoribosyl)-5-amino-4-(N-succinocarboxamide)-imidazole (R04591, EC 6.3.2.6). Catalysed by phosphoribosylaminoimidazole-succinocarboxamide synthase: BSQ88_05125.
1-(5'-Phosphoribosyl)-5-amino-4-(N-succinocarboxamide)-imidazole <=> 1-(5'-Phosphoribosyl)-5-amino-4-imidazolecarboxamide. 1-(5'-Phosphoribosyl)-5-amino-4-(N-succinocarboxamide)-imidazole <=> Fumarate + 1-(5'-Phosphoribosyl)-5-amino-4-imidazolecarboxamide (R04559, EC 4.3.2.2). Catalysed by adenylosuccinate lyase: BSQ88_00900, BSQ88_05360.
1-(5'-Phosphoribosyl)-5-amino-4-imidazolecarboxamide <=> 1-(5'-Phosphoribosyl)-5-formamido-4-imidazolecarboxamide. 10-Formyltetrahydrofolate + 1-(5'-Phosphoribosyl)-5-amino-4-imidazolecarboxamide <=> Tetrahydrofolate + 1-(5'-Phosphoribosyl)-5-formamido-4-imidazolecarboxamide (R04560, EC 2.1.2.3). Catalysed by phosphoribosylaminoimidazolecarboxamide formyltransferase / IMP cyclohydrolase: purH.
UDP-glucose <=> D-Glucose 1-phosphate. UTP + D-Glucose 1-phosphate <=> Diphosphate + UDP-glucose (R00289, EC 2.7.7.9). Catalysed by UTP--glucose-1-phosphate uridylyltransferase: galU (BSQ88_02870).

Other genes on the map
BSQ88_06610: pyruvate, phosphate dikinase [K01006; EC 2.7.9.1]
plsX (BSQ88_01520): phosphate acyltransferase PlsX [K03621; EC 2.3.1.274]

Modules complete in this genome
Riboflavin biosynthesis, plants and bacteria, GTP => riboflavin/FMN/FAD (M00125)
Threonine biosynthesis, aspartate => homoserine => threonine (M00018)
dTDP-L-Rha biosynthesis, Glc-1P => dTDP-L-Rha (M00793)
